KBase model GCF_000007465.2: Alanine, aspartate and glutamate metabolism
Organism: Streptococcus mutans UA159
11 reactions and 12 genes.
The model file names no subsystems; reactions are grouped by the subsystem or pathway that their identifiers have in BiGG, VMH, KEGG or MetaCyc, so a group may be only a fragment of its pathway.

- H2O + NAD + 4-Oxobutanoate → NADH + Succinate + 2 H+ in the cytosol. Succinate-semialdehyde:NAD+ oxidoreductase (EC 1.2.1.16, 1.2.1.24), encoded by SMU_2127.
- H2O + L-Asparagine ⇌ NH3 + L-Aspartate in the cytosol. L-Asparagine amidohydrolase (EC 3.5.1.1, 3.5.1.38), encoded by SMU_1831.
- 2-Oxoglutarate + L-Aspartate ⇌ L-Glutamate + Oxaloacetate in the cytosol. L-Aspartate:2-oxoglutarate aminotransferase (EC 2.6.1.1), encoded by SMU_816 and SMU_640c and SMU_1312.
- L-Glutamine + D-fructose-6-phosphate ⇌ L-Glutamate + D-Glucosamine phosphate in the cytosol. L-glutamine:D-fructose-6-phosphate isomerase (deaminating) (EC 2.6.1.16), encoded by SMU_1187.
- ATP + NH3 + L-Glutamate → ADP + Phosphate + L-Glutamine + H+ in the cytosol. L-Glutamate:ammonia ligase (ADP-forming) (EC 6.3.1.2), encoded by SMU_364.
- NADP + 2 L-Glutamate ⇌ NADPH + 2-Oxoglutarate + L-Glutamine + H+ in the cytosol. L-Glutamate:NADP+ oxidoreductase (transaminating) (EC 1.4.1.13), encoded by SMU_365 and SMU_366.
- H2O + NADP + L-Glutamate ⇌ NADPH + NH3 + 2-Oxoglutarate + H+ in the cytosol. L-Glutamate:NADP+ oxidoreductase (deaminating) (EC 1.4.1.3, 1.4.1.4), encoded by SMU_913.
- ATP + L-Aspartate + Citrulline ⇌ PPi + AMP + 2 H+ + L-Argininosuccinate in the cytosol. L-Citrulline:L-aspartate ligase (AMP-forming) (EC 6.3.4.5), encoded by SMU_334.
- L-Argininosuccinate ⇌ L-Arginine + Fumarate in the cytosol. 2-(Nomega-L-arginino)succinate arginine-lyase (fumarate-forming) (EC 4.3.2.1), encoded by SMU_335.
- NH3 + Fumarate → L-Aspartate in the cytosol. L-Aspartate ammonia-lyase (EC 3.5.1.38, 4.3.1.1), no gene assigned.
- NADH + NH3 + Pyruvate + H+ → H2O + NAD + L-Alanine in the cytosol. L-Alanine:NAD+ oxidoreductase (deaminating) (EC 1.4.1.1), no gene assigned.